Sulfur metabolism in Riemerella anatipestifer (strain ATCC 11845 / DSM 15868 / JCM 9532 / NCTC 11014)
Subsystem of Path2Models BMID000000142724, a genome-scale metabolic model of Riemerella anatipestifer (strain ATCC 11845 / DSM 15868 / JCM 9532 / NCTC 11014). It holds 9 reactions and 6 genes.
The model assigns no subsystems; reactions are grouped by the KEGG pathway of their KEGG reaction, so a group may be only a fragment of its pathway. Arrows are two-way because the pipeline did not curate directions.

1. O3-acetyl-L-serine:hydrogen-sulfide 2-amino-2-carboxyethyltransferase (MNXR30965_i), EC 2.5.1.47, 2.5.1.49, 2.5.1.65, 4.2.99.8
   acetate + L-cysteine zwitterion <-> O-acetyl-L-serine zwitterion + hydrogen sulfide  (intracellular)
   Genes: RA0C_1924
   KEGG R00897

2. acetyl-CoA:L-serine O-acetyltransferase (MNXR4808_i), EC 2.3.1.30
   CoA + O-acetyl-L-serine zwitterion <-> acetyl-CoA(4-) + L-serine  (intracellular)
   Genes: RA0C_1103 or RA0C_1923
   KEGG R00586

3. O4-succinyl-L-homoserine:hydrogen sulfide S-(3-amino-3-carboxypropyl)transferase (MNXR32404_i), EC 2.5.1.-, 2.5.1.48, 4.2.99.9
   O-succinyl-L-homoserinate(1-) + hydrogen sulfide <-> homocysteine zwitterion + succinate(2-)  (intracellular)
   Genes: RA0C_1868
   KEGG R01288

4. hydrogen-sulfide:NADP+ oxidoreductase (MNXR32737_i), EC 1.8.1.2, 1.8.2.2
   3 H2O + 3 NADP(+) + hydrogen sulfide <-> 3 H(+) + 3 NADPH + HSO(3)(-)  (intracellular)
   Genes: RA0C_1980
   KEGG R00858

5. Hydrogen-sulfide:ferredoxin oxidoreductase (MNXR56739_i), EC 1.8.7.1
   8 H(+) + 3 reduced ferredoxin + HSO(3)(-) <-> 3 oxidized ferredoxin + 3 H2O + hydrogen sulfide  (intracellular)
   Genes: RA0C_1980
   KEGG R00859

6. hydrogen-sulfide:acceptor oxidoreductase (MNXR56720_i), EC 1.8.99.1
   3 H2O + hydrogen sulfide + an oxidized electron acceptor <-> 6 H(+) + AH2 + HSO(3)(-)  (intracellular)
   Genes: RA0C_1980
   KEGG R00861

7. ATP:sulfate adenylyltransferase (MNXR4764_i), EC 2.7.7.4
   H(+) + ATP + sulfate <-> diphosphate(3-) + adenosine 5'-phosphosulfate  (intracellular)
   Genes: RA0C_0150
   KEGG R00529

8. ADP:sulfate adenylyltransferase (MNXR4859_i), EC 2.7.7.5
   H(+) + sulfate + ADP <-> adenosine 5'-phosphosulfate + phosphate  (intracellular)
   Genes: RA0C_0150
   KEGG R00530

9. Adenylylsulfate sulfohydrolase (MNXR5457_i), EC 3.6.2.1
   H2O + adenosine 5'-phosphosulfate <-> 2 H(+) + AMP + sulfate  (intracellular)
   Genes: RA0C_0150
   KEGG R00531